Pathway: Nitrogen metabolism - Staphylococcus aureus subsp. aureus USA300_TCH1516 (CA-MRSA)
KEGG pathway sax00910
Organism: Staphylococcus aureus subsp. aureus USA300_TCH1516 (CA-MRSA) (Prokaryotes > Bacteria > Bacilli > Staphylococcus)
Derived from the reference map by orthology, which does not show that the pathway is active here.
Class: Metabolism > Energy metabolism

The biological process of the nitrogen cycle is a complex interplay among different microorganisms catalyzing different reactions, where nitrogen is found in various oxidation states ranging from +5 in nitrate to -3 in ammonia. The core nitrogen cycle involves four reduction pathways and two oxidation pathways. Nitrogen fixation is the process of reducing atmospheric molecular nitrogen to ammonia, a biologically useful reduced form incorporated into amino acids and other vital compounds. The ability of fixing atmospheric nitrogen by the nitrogenase enzyme complex is present in restricted prokaryotes (diazotrophs). The other reduction pathways are assimilatory nitrate reduction and dissimilatory nitrate reduction both for conversion to ammonia, and denitrification. Denitrification is a respiration in which nitrate or nitrite is reduced as a terminal electron acceptor under low oxygen or anoxic conditions, producing gaseous nitrogen compounds (N2, NO and N2O) to the atmosphere. The two oxidation pathways are nitrification and anaerobic ammonium oxidation (anammox). Nitrification is the oxidation of ammonia (NH3) with oxygen into nitrite followed by the oxidation of nitrite into nitrate. The first step is performed by ammonia-oxidizing microorganisms (e.g., Nitrosomonas and Nitrosococcus) and the second step by nitrite-oxidizing microorganisms (e.g., Nitrobacter). Anammox is a biochemical process of oxidizing ammonium (NH4+) into dinitrogen gas (N2) using nitrite as an electron acceptor. It occurs in the anammoxosome, a membrane bound compartment inside the cytoplasm, of anammox bacteria (e.g., Planctomycetes).

Assimilatory nitrate reduction, nitrate => ammonia (module M00531, partly present):
1. Nitrate <=> Nitrite. Nitrite + Acceptor + H2O <=> Nitrate + Reduced acceptor (R00798, EC 1.7.99.-). Catalysed by nitrate reductase / nitrite oxidoreductase, alpha subunit: narG (USA300HOU_2379); nitrate reductase / nitrite oxidoreductase, beta subunit: narH (USA300HOU_2378); nitrate reductase gamma subunit: narI (USA300HOU_2376).
2. Nitrite => Ammonia. Ammonia + 3 NAD+ + 2 H2O <=> Nitrite + 3 NADH + 3 H+ (R00787, EC 1.7.1.4). Catalysed by nitrite reductase [NAD(P)H] small subunit: nirD (USA300HOU_2381); nitrite reductase [NAD(P)H] large subunit: nirB (USA300HOU_2382). Alternatively: Ammonia + 3 NADP+ + 2 H2O <=> Nitrite + 3 NADPH + 3 H+ (R00789, EC 1.7.1.4). Catalysed by nitrite reductase [NAD(P)H] small subunit: nirD; nitrite reductase [NAD(P)H] large subunit: nirB.

Further reactions:
* Nitrate => Nitrite. Nitrate + Hydroquinone <=> Nitrite + Quinone + H2O (R09497, EC 1.7.5.1). Catalysed by nitrate reductase / nitrite oxidoreductase, alpha subunit: narG; nitrate reductase / nitrite oxidoreductase, beta subunit: narH; nitrate reductase gamma subunit: narI.
* Carbamoyl phosphate => Carbamate. ATP + Carbamate <=> ADP + Carbamoyl phosphate (R01395, EC 2.7.2.2). Catalysed by carbamate kinase: arcC1 (USA300HOU_0066), arcC2 (USA300HOU_1107), arcC3 (USA300HOU_2632).
* Ammonia => L-Glutamine. ATP + L-Glutamate + Ammonia <=> ADP + Orthophosphate + L-Glutamine (R00253, EC 6.3.1.2). Catalysed by glutamine synthetase: glnA (USA300HOU_1240).
* L-Glutamate <=> Ammonia. L-Glutamate + NAD+ + H2O <=> 2-Oxoglutarate + Ammonia + NADH + H+ (R00243, EC 1.4.1.2). Catalysed by glutamate dehydrogenase: gudB (USA300HOU_0917).
* L-Glutamate <=> Ammonia. L-Glutamate + NADP+ + H2O <=> 2-Oxoglutarate + Ammonia + NADPH + H+ (R00248, EC 1.4.1.13). Catalysed by glutamate synthase (NADPH) large chain: gltB1 (USA300HOU_0472); glutamate synthase (NADPH) small chain: gltD (USA300HOU_0473).
* L-Glutamine => L-Glutamate. 2 L-Glutamate + NADP+ <=> L-Glutamine + 2-Oxoglutarate + NADPH + H+ (R00114, EC 1.4.1.13). Catalysed by glutamate synthase (NADPH) large chain: gltB1; glutamate synthase (NADPH) small chain: gltD.
* 2-Nitropropane => Nitrite. Ethylnitronate + Oxygen + Reduced FMN <=> Acetaldehyde + Nitrite + FMN + H2O (R00025, EC 1.13.12.16). Catalysed by nitronate monooxygenase: USA300HOU_0879.
